One subsystem of AGORA2 Escherichia coli 99 0848, a genome-scale metabolic model of Escherichia coli 99 0848, version 2.01: 184 reactions and 5 genes.

reaction | equation | compartment | EC | gene rule | PMID
1-hydroxy S-ibuprofen beta-glucuronidase | 1-hydroxy S-ibuprofen-glucuronide + H2O -> 1-hydroxy S-ibuprofen + D-glucuronate + H+ | cytosol | - | 1005431.3.2234_56.peg or 1005431.3.2235_56.peg | -
1-OH-midazolam-glucuronide beta-glucuronidase | 1-OH-midazolam-glucuronide + H2O -> 1-OH-midazolam + D-glucuronate | cytosol | - | 1005431.3.2234_56.peg or 1005431.3.2235_56.peg | -
2-hydroxy-atorvastatin-acyl-glucuronide beta-glucuronidase | 2-hydroxy-atorvastatin-acyl-glucuronide + H2O -> 2-hydroxy-atorvastatin-acid / ortho-hydroxy-atorvastatin acid + D-glucuronate + H+ | cytosol | - | 1005431.3.2234_56.peg or 1005431.3.2235_56.peg | -
2-hydroxy-atorvastatin-lactone-glucuronide beta-glucuronidase | 2-hydroxy-atorvastatin-lactone-glucuronide + H2O -> 2-hydroxy-atorvastatin-lactone / ortho-hydroxy-atorvastatin lactone + D-glucuronate | cytosol | - | 1005431.3.2234_56.peg or 1005431.3.2235_56.peg | -
2-hydroxy-S-ibuprofen beta-glucuronidase | 2-hydroxy S-ibuprofen-glucuronide + H2O -> 2-hydroxy-S-ibuprofen + D-glucuronate + H+ | cytosol | - | 1005431.3.2234_56.peg or 1005431.3.2235_56.peg | -
2-Hydroxy Carbamazepine Glucuronide beta-glucuronidase | 2-Hydroxy Carbamazepine Glucuronide + H2O -> 2-Hydroxycarbamazepine + D-glucuronate | cytosol | - | 1005431.3.2234_56.peg or 1005431.3.2235_56.peg | -
2-Hydroxymetronidazole Glucuronide beta-glucuronidase | 2-Hydroxymetronidazole Glucuronide + H2O -> 2-Hydroxymetronidazole + D-glucuronate | cytosol | - | 1005431.3.2234_56.peg or 1005431.3.2235_56.peg | -
3-hydroxy S-ibuprofen beta-glucuronidase | 3-hydroxy S-ibuprofen-glucuronide + H2O -> 3-hydroxy S-ibuprofen + D-glucuronate + H+ | cytosol | - | 1005431.3.2234_56.peg or 1005431.3.2235_56.peg | -
3-Hydroxy Carbamazepine Glucuronide beta-glucuronidase | 3-Hydroxy Carbamazepine Glucuronide + H2O -> 3-Hydroxycarbamazepine + D-glucuronate | cytosol | - | 1005431.3.2234_56.peg or 1005431.3.2235_56.peg | -
3-Hydroxydesloratadine Glucuronide beta-glucuronidase | 3-Hydroxydesloratadine Glucuronide + H2O -> 3-Hydroxydesloratadine + D-glucuronate | cytosol | - | 1005431.3.2234_56.peg or 1005431.3.2235_56.peg | -
3-Hydroxy N-Desethylamiodarone Glucuronide (3-Hydroxy_MDEA_Glc) (M15) beta-glucuronidase | 3-Hydroxy N-Desethylamiodarone Glucuronide (3-Hydroxy_MDEA_Glc) (M15) + H2O -> 3-Hydroxy N-Desethylamiodarone (3-Hydroxy_MDEA) (M8) + D-glucuronate | cytosol | - | 1005431.3.2234_56.peg or 1005431.3.2235_56.peg | -
3-Hydroxymorphinan O-Glucuronide beta-glucuronidase | 3-Hydroxymorphinan O-Glucuronide + H2O -> 3-Hydroxymorphinan + D-glucuronate | cytosol | - | 1005431.3.2234_56.peg or 1005431.3.2235_56.peg | -
4-Dehydroxytempol 1-O-Glucuronide beta-glucuronidase | 4-Dehydroxytempol 1-O-Glucuronide + H2O -> 4-Dehydroxytempol + D-glucuronate + H+ | cytosol | - | 1005431.3.2234_56.peg or 1005431.3.2235_56.peg | -
4-OH-midazolam-glucuronide beta-glucuronidase | 4-OH-midazolam-glucuronide + H2O -> 4-OH-midazolam + D-glucuronate | cytosol | - | 1005431.3.2234_56.peg or 1005431.3.2235_56.peg | -
4-Hydroxydiclofenac Glucuronide beta-glucuronidase | 4-Hydroxydiclofenac Glucuronide + H2O -> 4-Hydroxydiclofenac + D-glucuronate + H+ | cytosol | - | 1005431.3.2234_56.peg or 1005431.3.2235_56.peg | -
4-Hydroxybenzyl Ketoprofen Glucuronide beta-glucuronidase | 4-Hydroxybenzyl Ketoprofen Glucuronide + H2O -> 4-Hydroxybenzyl Ketoprofen + D-glucuronate + H+ | cytosol | - | 1005431.3.2234_56.peg or 1005431.3.2235_56.peg | -
4-Hydroxy Levamisole Glucuronide beta-glucuronidase | 4-Hydroxy Levamisole Glucuronide + H2O -> 4-Hydroxy Levamisole (M1) + D-glucuronate | cytosol | - | 1005431.3.2234_56.peg or 1005431.3.2235_56.peg | -
4-Hydroxymethamphetamine Glucuronide beta-glucuronidase | 4-Hydroxymethamphetamine Glucuronide + H2O -> 4-Hydroxymethamphetamine + D-glucuronate + H+ | cytosol | - | 1005431.3.2234_56.peg or 1005431.3.2235_56.peg | -
4-Hydroxypropranolol Glucuronide beta-glucuronidase | 4-Hydroxypropranolol Glucuronide + H2O -> 4-Hydroxypropanolol + D-glucuronate | cytosol | - | 1005431.3.2234_56.peg or 1005431.3.2235_56.peg | -
4-Hydroxy Triazolam Glucuronide beta-glucuronidase | 4-Hydroxy Triazolam Glucuronide + H2O -> 4-Hydroxytriazolam + D-glucuronate | cytosol | - | 1005431.3.2234_56.peg or 1005431.3.2235_56.peg | -
4-Hydroxyvoriconazole Glucuronide beta-glucuronidase | 4-Hydroxyvoriconazole Glucuronide + H2O -> 4-Hydroxyvoriconazole + D-glucuronate + H+ | cytosol | - | 1005431.3.2234_56.peg or 1005431.3.2235_56.peg | -
5-hydroxy-fluvastatin-glucuronide beta-glucuronidase | 5-hydroxy-fluvastatin-glucuronide + H2O -> 5-hydroxy-fluvastatin + D-glucuronate | cytosol | - | 1005431.3.2234_56.peg or 1005431.3.2235_56.peg | -
5-Hydroxy-Sulfapyridine-O-Glucuronide beta-glucuronidase | 5-Hydroxy-Sulfapyridine-O-Glucuronide + H2O -> 5-Hydroxy-Sulfapyridine + D-glucuronate + H+ | cytosol | - | 1005431.3.2234_56.peg or 1005431.3.2235_56.peg | -
6-beta-OH-gliclazide-glucuronide beta-glucuronidase | 6-beta-OH-gliclazide-glucuronide + H2O -> 6-beta-OH-gliclazide + D-glucuronate | cytosol | - | 1005431.3.2234_56.peg or 1005431.3.2235_56.peg | -
6-hydroxy-fluvastatin-glucuronide beta-glucuronidase | 6-hydroxy-fluvastatin-glucuronide + H2O -> 6-hydroxy-fluvastatin + D-glucuronate | cytosol | - | 1005431.3.2234_56.peg or 1005431.3.2235_56.peg | -
7-beta-OH-gliclazide beta-glucuronidase | 7-beta-OH-gliclazide-glucuronide + H2O -> 7-beta-OH-gliclazide + D-glucuronate | cytosol | - | 1005431.3.2234_56.peg or 1005431.3.2235_56.peg | -
7-hydroxy-Efavirenz Glucuronide beta-glucuronidase | 7-hydroxy-Efavirenz Glucuronide + H2O -> 7-hydroxy-Efavirenz + D-glucuronate + H+ | cytosol | - | 1005431.3.2234_56.peg or 1005431.3.2235_56.peg | -
8 14-Dihydroxyefavirenz Glucuronide beta-glucuronidase | 8,14-Dihydroxyefavirenz Glucuronide + H2O -> 8,14-Dihydroxyefavirenz + D-glucuronate + H+ | cytosol | - | 1005431.3.2234_56.peg or 1005431.3.2235_56.peg | -
8-hydroxy-Efavirenz Glucuronide beta-glucuronidase | 8-hydroxy-Efavirenz Glucuronide + H2O -> 8-hydroxy-Efavirenz + D-glucuronate + H+ | cytosol | - | 1005431.3.2234_56.peg or 1005431.3.2235_56.peg | -
5-aminosalicylic acid acetylation | 5-Aminosalicylic Acid (Mesalamine) + Acetyl-CoA -> N-Acetyl-5-Aminosalicylic Acid + CoA | cytosol | - | 1005431.3.2059_48.peg or 1005431.3.2060_48.peg | -
Acetaminophen glucuronide beta-glucuronidase | Acetaminophen glucuronide + H2O -> acetaminophen/ paracetamol + D-glucuronate | cytosol | - | 1005431.3.2234_56.peg or 1005431.3.2235_56.peg | -
Acetaminophen Glucuronide beta-glucuronidase | Acetaminophen Glucuronide + H2O -> acetaminophen/ paracetamol + D-glucuronate | cytosol | - | 1005431.3.2234_56.peg or 1005431.3.2235_56.peg | -
Acetyl 4-Aminobenzoylglycine Glucuronide beta-glucuronidase | Acetyl 4-Aminobenzoylglycine Glucuronide + H2O -> Acetyl 4-Aminobenzoylglycine + D-glucuronate | cytosol | - | 1005431.3.2234_56.peg or 1005431.3.2235_56.peg | -
Glycerone Phosphate Phosphohydrolase (Fostamatinib), periplasmatic | O2 [periplasm] + R788 (Fostamatinib) [periplasm] -> CO2 [periplasm] + H+ [cytosol] + phosphate [cytosol] + R406 [periplasm] | several | - | - | -
4-Hydroxyalprazolam Glucuronide beta-glucuronidase | 4-Hydroxyalprazolam Glucuronide + H2O -> 4-Hydroxyalprazolam + D-glucuronate | cytosol | - | 1005431.3.2234_56.peg or 1005431.3.2235_56.peg | -
Alpha-Hydroxyalprazolam Glucuronide beta-glucuronidase | Alpha-Hydroxyalprazolam Glucuronide + H2O -> Alpha-Hydroxyalprazolam + D-glucuronate | cytosol | - | 1005431.3.2234_56.peg or 1005431.3.2235_56.peg | -
Desmethylalfentanil Glucuronide (AM14 Glucuronide) beta-glucuronidase | Desmethylalfentanil Glucuronide (AM14 Glucuronide) + H2O -> Desmethylalfentanil (AM14) + D-glucuronate + H+ | cytosol | - | 1005431.3.2234_56.peg or 1005431.3.2235_56.peg | -
AM1c-glucuronide (cyclosporine) beta-glucuronidase | AM1c-glucuronide (cyclosporine) + H2O -> AM1c (cyclosporine) + D-glucuronate | cytosol | - | 1005431.3.2234_56.peg or 1005431.3.2235_56.peg | -
N-(4-Hydroxyphenyl)Propanamide Glucuronide (AM5 Glucuronide) beta-glucuronidase | N-(4-Hydroxyphenyl)Propanamide Glucuronide (AM5 Glucuronide) + H2O -> N-(4-Hydroxyphenyl)Propanamide (AM5) + D-glucuronate + H+ | cytosol | - | 1005431.3.2234_56.peg or 1005431.3.2235_56.peg | -
Desmethylnoralfentanil Glucuronide (AM6 Glucuronide) beta-glucuronidase | Desmethylnoralfentanil Glucuronide (AM6 Glucuronide) + H2O -> Desmethylnoralfentanil (AM6) + D-glucuronate + H+ | cytosol | - | 1005431.3.2234_56.peg or 1005431.3.2235_56.peg | -
Carboxylamiodarone Glucuronide (M19) beta-glucuronidase | Carboxylamiodarone Glucuronide (M19) + H2O -> Carboxylamiodarone (M12) + D-glucuronate + H+ | cytosol | - | 1005431.3.2234_56.peg or 1005431.3.2235_56.peg | -
Amiodarone Glucuronide (M16) beta-glucuronidase | Amiodarone Glucuronide (M16) + H2O -> Amiodarone + D-glucuronate + H+ | cytosol | - | 1005431.3.2234_56.peg or 1005431.3.2235_56.peg | -
Amantadine M6 Glucuronide beta-glucuronidase | Amantadine M6 Glucuronide + H2O -> Oxidation Product Of M3 M6 + D-glucuronate | cytosol | - | 1005431.3.2234_56.peg or 1005431.3.2235_56.peg | -
4-Aminobenzoylglycine Glucuronide beta-glucuronidase | 4-Aminobenzoylglycine Glucuronide + H2O -> 4-Aminobenzoylglycine + D-glucuronate | cytosol | - | 1005431.3.2234_56.peg or 1005431.3.2235_56.peg | -
atorvastatin-acyl-glucuronide / G2 beta-glucuronidase | atorvastatin-acyl-glucuronide / G2 -> atorvastatin-lactone + D-glucuronate | cytosol | - | 1005431.3.2234_56.peg or 1005431.3.2235_56.peg | -
atorvastatin-ether-glucuronide -G1 beta-glucuronidase | atorvastatin-ether-glucuronide -G1 + 2 H2O -> atorvastatin-acid + 2 D-glucuronate | cytosol | - | 1005431.3.2234_56.peg or 1005431.3.2235_56.peg | -
atorvastatin-lactone-ether-glucuronide / G3 beta-glucuronidase | atorvastatin-lactone-ether-glucuronide / G3 + H2O -> atorvastatin-lactone + D-glucuronate | cytosol | - | 1005431.3.2234_56.peg or 1005431.3.2235_56.peg | -
Bis-(P-Hydroxy-Phenyl)-Pyridyl-2-Methane Glucuronide beta-glucuronidase | Bis-(P-Hydroxy-Phenyl)-Pyridyl-2-Methane Glucuronide + H2O -> (Bis-(P-Hydroxyphenyl)-Pyridyl-2-Methane + D-glucuronate + H+ | cytosol | - | 1005431.3.2234_56.peg or 1005431.3.2235_56.peg | -
BILR M10 beta-glucuronidase | BILR M10 + H2O -> BILR 355 + D-glucuronate + H+ | cytosol | - | 1005431.3.2234_56.peg or 1005431.3.2235_56.peg | -
BILR M12 beta-glucuronidase | BILR M12 + H2O -> BILR M7 + D-glucuronate + H+ | cytosol | - | 1005431.3.2234_56.peg or 1005431.3.2235_56.peg | -
BILR M15 beta-glucuronidase | BILR M15 + H2O -> BILR M14 + D-glucuronate + H+ | cytosol | - | 1005431.3.2234_56.peg or 1005431.3.2235_56.peg | -
BILR M16 beta-glucuronidase | BILR M16 + H2O -> BILR 355 + D-glucuronate + H+ | cytosol | - | 1005431.3.2234_56.peg or 1005431.3.2235_56.peg | -
Bosentan Glucuronide beta-glucuronidase | Bosentan Glucuronide + H2O -> Bosentan + D-glucuronate + H+ | cytosol | - | 1005431.3.2234_56.peg or 1005431.3.2235_56.peg | -
Benzoic Acid Glucuronide beta-glucuronidase | Benzoic Acid Glucuronide + H2O -> benzoate + D-glucuronate + H+ | cytosol | - | 1005431.3.2234_56.peg or 1005431.3.2235_56.peg | -
Chloramphenicol Microbiota nitroreduction, periplasmatic | Chloramphenicol [periplasm] + H+ [cytosol] + NADPH [cytosol] <-> H2O [cytosol] + NADP+ [cytosol] + Nitrosochloramphenicol [periplasm] | several | - | - | -
S-carboxy ibuprofen beta-glucuronidase | S-carboxy ibuprofen glucuronide + H2O -> S-carboxy ibuprofen + D-glucuronate + H+ | cytosol | - | 1005431.3.2234_56.peg or 1005431.3.2235_56.peg | -
Carbamazepine Glucuronide beta-glucuronidase | Carbamazepine Glucuronide + H2O -> Carbamazepine + D-glucuronate | cytosol | - | 1005431.3.2234_56.peg or 1005431.3.2235_56.peg | -
Cytochrome Cbb3 oxidase (Ubiquinol), periplasmatic | 4 H+ [cytosol] + 0.5 O2 [cytosol] + Ubiquinol-8 [cytosol] -> H2O [cytosol] + 4 H+ [periplasm] + Ubiquinone-8 [cytosol] | several | - | - | -
CD6168 Glucuronide beta-glucuronidase | CD6168 Glucuronide + H2O -> CD6168 + D-glucuronate + 2 H+ | cytosol | - | 1005431.3.2234_56.peg or 1005431.3.2235_56.peg | -
Chloramphenicol 3-Glucuronide beta-glucuronidase | Chloramphenicol 3-Glucuronide + H2O -> Chloramphenicol + D-glucuronate | cytosol | - | 1005431.3.2234_56.peg or 1005431.3.2235_56.peg | -
Carboxycelecoxib Glucuronide beta-glucuronidase | Carboxycelecoxib Glucuronide + H2O -> Carboxycelecoxib + D-glucuronate + H+ | cytosol | - | 1005431.3.2234_56.peg or 1005431.3.2235_56.peg | -
Celecoxib Glucuronide beta-glucuronidase | Celecoxib Glucuronide + H2O -> Celecoxib + D-glucuronate | cytosol | - | 1005431.3.2234_56.peg or 1005431.3.2235_56.peg | -
Clopidogrel Acyl-Beta-D-Glucuronide beta-glucuronidase | Clopidogrel Acyl-Beta-D-Glucuronide + H2O -> Clopidogrel Carboxylic Acid + D-glucuronate | cytosol | - | 1005431.3.2234_56.peg or 1005431.3.2235_56.peg | -
cerivastatin-M1-glucuronide beta-glucuronidase | cerivastatin-M1-glucuronide + H2O -> cerivastatin-M1 + D-glucuronate | cytosol | - | 1005431.3.2234_56.peg or 1005431.3.2235_56.peg | -
cerivastatin-M23-glucuronide beta-glucuronidase | cerivastatin-M23-glucuronide + H2O -> cerivastatin-M23 + D-glucuronate | cytosol | - | 1005431.3.2234_56.peg or 1005431.3.2235_56.peg | -
Clonazepam Microbiota nitroreduction, periplasmatic | Clonazepam [periplasm] + 3 H+ [cytosol] + 3 NADPH [cytosol] <-> 7-Aminoclonazepam [periplasm] + 2 H2O [cytosol] + 3 NADP+ [cytosol] | several | - | - | -
Deaminated Amiodarone Glucuronide (M14) beta-glucuronidase | Deaminated Amiodarone Glucuronide (M14) + H2O -> Deaminated Amiodarone (M5) + D-glucuronate | cytosol | - | 1005431.3.2234_56.peg or 1005431.3.2235_56.peg | -
Diclofenac Acyl Glucuronide beta-glucuronidase | Diclofenac Acyl Glucuronide + H2O -> Diclofenac + D-glucuronate + H+ | cytosol | - | 1005431.3.2234_56.peg or 1005431.3.2235_56.peg | -
Di-N-Desethylamiodarone Glucuronide Conjugate (DDEA_Glc) beta-glucuronidase | Di-N-Desethylamiodarone Glucuronide Conjugate (DDEA_Glc) + H2O -> Di-N-Desethylamiodarone (DDEA) + D-glucuronate | cytosol | - | 1005431.3.2234_56.peg or 1005431.3.2235_56.peg | -
Desmethylastemozole Glucuronide beta-glucuronidase | Desmethylastemozole Glucuronide + H2O -> Desmethylastemizole + D-glucuronate | cytosol | - | 1005431.3.2234_56.peg or 1005431.3.2235_56.peg | -
Digoxin 16-Glucuronide beta-glucuronidase | Digoxin 16-Glucuronide + H2O -> Digoxin + D-glucuronate + H+ | cytosol | - | 1005431.3.2234_56.peg or 1005431.3.2235_56.peg | -
Deleobuvir Glucuronide beta-glucuronidase | Deleobuvir Glucuronide + H2O -> Deleobuvir + D-glucuronate + 2 H+ | cytosol | - | 1005431.3.2234_56.peg or 1005431.3.2235_56.peg | -
Donepezil Metabolite M11 beta-glucuronidase | Donepezil Metabolite M11 + H2O -> 6-O-Desmethyldonepezil + D-glucuronate | cytosol | - | 1005431.3.2234_56.peg or 1005431.3.2235_56.peg | -
Donepezil Metabolite M12 beta-glucuronidase | Donepezil Metabolite M12 + H2O -> 5-O-Desmethyl Donepezil + D-glucuronate | cytosol | - | 1005431.3.2234_56.peg or 1005431.3.2235_56.peg | -
Donepezil Metabolite M13 beta-glucuronidase | Donepezil Metabolite M13 + H2O -> Donepezil Metabolite M9 + D-glucuronate | cytosol | - | 1005431.3.2234_56.peg or 1005431.3.2235_56.peg | -
Donepezil Metabolite M14 beta-glucuronidase | Donepezil Metabolite M14 + H2O -> Donepezil Metabolite M9 + D-glucuronate | cytosol | - | 1005431.3.2234_56.peg or 1005431.3.2235_56.peg | -
Etravarine Dihydroxylated Glucuronide beta-glucuronidase | Etravarine Dihydroxylated Glucuronide + H2O -> Etravarine Dihydroxylated (M4, M5, M6) + D-glucuronate + H+ | cytosol | - | 1005431.3.2234_56.peg or 1005431.3.2235_56.peg | -
Dihydroxyvoriconazole Glucuronide beta-glucuronidase | Dihydroxyvoriconazole Glucuronide + H2O -> Dihydroxyvoriconazole + D-glucuronate + H+ | cytosol | - | 1005431.3.2234_56.peg or 1005431.3.2235_56.peg | -
Dextrorphan O-Glucuronide beta-glucuronidase | Dextrorphan O-Glucuronide + H2O -> Dextrorphan + D-glucuronate + H+ | cytosol | - | 1005431.3.2234_56.peg or 1005431.3.2235_56.peg | -
Efavirenz Glucuronide beta-glucuronidase | Efavirenz Glucuronide + H2O -> Efavirenz + D-glucuronate + H+ | cytosol | - | 1005431.3.2234_56.peg or 1005431.3.2235_56.peg | -
Eltrombopag Glucuronide (M2) beta-glucuronidase | Eltrombopag Glucuronide (M2) + H2O -> Eltrombopag + D-glucuronate + H+ | cytosol | - | 1005431.3.2234_56.peg or 1005431.3.2235_56.peg | -
Eltrombopag M4 (Glucuronide Conjugate) beta-glucuronidase | Eltrombopag M4 (Glucuronide Conjugate) + H2O -> D-glucuronate + H+ + Sb_Y (Intermediate Of M4) | cytosol | - | 1005431.3.2234_56.peg or 1005431.3.2235_56.peg | -
Estradiol-17-glucuronide beta-glucuronidase | 17beta-estradiol 3-glucosiduronic acid + H2O -> Estradiol c + D-glucuronate + H+ | cytosol | - | 1005431.3.2234_56.peg or 1005431.3.2235_56.peg | -
Estriol-16-glucuronide beta-glucuronidase | 16-Glucuronide-estriol + H2O -> Estriol c + D-glucuronate + H+ | cytosol | - | 1005431.3.2234_56.peg or 1005431.3.2235_56.peg | -
Estrone-3-glucuronide beta-glucuronidase | estrone 3-glucosiduronic acid + H2O -> Estrone cytosol + D-glucuronate + H+ | cytosol | - | 1005431.3.2234_56.peg or 1005431.3.2235_56.peg | -
Ezetimibe Glucuronide beta-glucuronidase | Ezetimibe Glucuronide + H2O -> Ezetimibe + D-glucuronate | cytosol | - | 1005431.3.2234_56.peg or 1005431.3.2235_56.peg | -
Cytosine Deaminase (5-Fluorocytosine) | 5-Fluorocytosine + H2O + H+ -> 5-Fluorouracil + Ammonium | cytosol | - | 1005431.3.600.peg | -
Cytosine Deaminase (5-Fluorocytosine), periplasmatic | 5-Fluorocytosine + H2O + H+ -> 5-Fluorouracil + Ammonium | periplasm | - | - | -
fluvstatin-glucuronide beta-glucuronidase | fluvstatin-glucuronide + H2O -> fluvastatin + D-glucuronate | cytosol | - | 1005431.3.2234_56.peg or 1005431.3.2235_56.peg | -
des-isopropyl-dihydro-fluvastatin-tetranor-glucuronide beta-glucuronidase | des-isopropyl-dihydro-fluvastatin-tetranor-glucuronide + H2O -> des-isopropyl-dihydro-fluvastatin-tetranor + D-glucuronate | cytosol | - | 1005431.3.2234_56.peg or 1005431.3.2235_56.peg | -
Galantamine Glucuronide beta-glucuronidase | Galantamine Glucuronide + H2O -> D-glucuronate + Galantamine | cytosol | - | 1005431.3.2234_56.peg or 1005431.3.2235_56.peg | -
Gemfibrozil 1-O-Beta-Glucuronide beta-glucuronidase | Gemfibrozil 1-O-Beta-Glucuronide + H2O -> D-glucuronate + Gemfibrozil + H+ | cytosol | - | 1005431.3.2234_56.peg or 1005431.3.2235_56.peg | -
M3 Glucuronide beta-glucuronidase | M3 Glucuronide + H2O -> D-glucuronate + Gemfibrozil M3 (Benzoic Acid Metabolite) + H+ | cytosol | - | 1005431.3.2234_56.peg or 1005431.3.2235_56.peg | -
M2 Glucuronide beta-glucuronidase | M2 Glucuronide + H2O -> D-glucuronate + Gemfibrozil M2 (Benzyl Alcohol Metabolite) + H+ | cytosol | - | 1005431.3.2234_56.peg or 1005431.3.2235_56.peg | -
M1 Glucuronide beta-glucuronidase | M1 Glucuronide + H2O -> D-glucuronate + Gemfibrozil M1 (4-Ring Hydroxylated Metabolite) + H+ | cytosol | - | 1005431.3.2234_56.peg or 1005431.3.2235_56.peg | -
glucuronide-thiomethyl-acetaminophen conjugate beta-glucuronidase | glucuronide-thiomethyl-acetaminophen conjugate + H2O -> D-glucuronate + thiomethyl-conjugate-acetaminophen | cytosol | - | 1005431.3.2234_56.peg or 1005431.3.2235_56.peg | -
H+/K+ Gastric/Non-Gastric P-ATPase And ABC ATPase, periplasmatic | ATP [cytosol] + H2O [cytosol] + potassium [periplasm] -> ADP [cytosol] + H+ [periplasm] + potassium [cytosol] + phosphate [cytosol] | several | 3.6.3.10, 3.6.3.12 | - | -
Hesperetin 3 7-Diglucuronide beta-glucuronidase | H2O + Hesperetin 3,7-Diglucuronide -> D-glucuronate + Hesperetin 7-O-Glucuronide (Aglycone Of Hesperidin) | cytosol | - | 1005431.3.2234_56.peg or 1005431.3.2235_56.peg | -
Hesperetin 7-O-Glucuronide (Aglycone Of Hesperidin) beta-glucuronidase | H2O + Hesperetin 7-O-Glucuronide (Aglycone Of Hesperidin) -> D-glucuronate + Hesperetin | cytosol | - | 1005431.3.2234_56.peg or 1005431.3.2235_56.peg | -
Hesperetin 3 7-Diglucuronide beta-glucuronidase | H2O + Hesperetin 3,7-Diglucuronide -> D-glucuronate + Hesperetin 3-O-Glucuronide (Aglycone Of Hesperidin) | cytosol | - | 1005431.3.2234_56.peg or 1005431.3.2235_56.peg | -
Hesperetin 3-O-Glucuronide (Aglycone Of Hesperidin) beta-glucuronidase | H2O + Hesperetin 3-O-Glucuronide (Aglycone Of Hesperidin) -> D-glucuronate + Hesperetin | cytosol | - | 1005431.3.2234_56.peg or 1005431.3.2235_56.peg | -
Hesperetin 3-O-Glucuronide 7-Sulfate beta-glucuronidase | H2O + Hesperetin 3-O-Glucuronide 7-Sulfate -> D-glucuronate + H+ + Hesperetin 7-O-Sulfate | cytosol | - | 1005431.3.2234_56.peg or 1005431.3.2235_56.peg | -
Hesperetin 7-O-Glucuronide 3-Sulfate beta-glucuronidase | H2O + Hesperetin 7-O-Glucuronide 3-Sulfate -> D-glucuronate + H+ + Hesperetin 3-O-Sulfate | cytosol | - | 1005431.3.2234_56.peg or 1005431.3.2235_56.peg | -
ibuprofen acyl glucuronide beta-glucuronidase | H2O + ibuprofen acyl glucuronide -> D-glucuronate + H+ + ibuprofen-S | cytosol | - | 1005431.3.2234_56.peg or 1005431.3.2235_56.peg | -
Indomethacin Glucuronide beta-glucuronidase | H2O + Indomethacin Glucuronide -> D-glucuronate + H+ + Indomethacin | cytosol | - | 1005431.3.2234_56.peg or 1005431.3.2235_56.peg | -
Indanyl Glucuronide M1 beta-glucuronidase | H2O + Indanyl Glucuronide M1 -> D-glucuronate + H+ + Indinavir | cytosol | - | 1005431.3.2234_56.peg or 1005431.3.2235_56.peg | -
5-aminosalicylic acid acetylation | Acetyl-CoA + Isoniazid <-> N-Acetylisoniazid + CoA | cytosol | - | 1005431.3.2059_48.peg or 1005431.3.2060_48.peg | -
Isosorbide 5-Mononitrate 2-Beta-D-Glucuronide beta-glucuronidase | H2O + Isosorbide 5-Mononitrate 2-Beta-D-Glucuronide -> D-glucuronate + Isosorbide 5-Mononitrate | cytosol | - | 1005431.3.2234_56.peg or 1005431.3.2235_56.peg | -
Ketoprofen Glucuronide beta-glucuronidase | H2O + Ketoprofen Glucuronide -> D-glucuronate + H+ + Ketoprofen (2-(3-Benzoylphenyl)Propionic Acid) | cytosol | - | 1005431.3.2234_56.peg or 1005431.3.2235_56.peg | -
Losartan-N1-glucuronide beta-glucuronidase | H2O + Losartan-N1-glucuronide -> D-glucuronate + H+ + Losartan | cytosol | - | 1005431.3.2234_56.peg or 1005431.3.2235_56.peg | -
Losartan-M4 (glucuronide derivative) beta-glucuronidase | H2O + Losartan-M4 (glucuronide derivative) -> D-glucuronate + H+ + Losartan-E3174/ losartan-M6 | cytosol | - | 1005431.3.2234_56.peg or 1005431.3.2235_56.peg | -
Losartan-N2-glucuronide / Losartan-M7 beta-glucuronidase | H2O + Losartan-N2-glucuronide / Losartan-M7 -> D-glucuronate + H+ + Losartan | cytosol | - | 1005431.3.2234_56.peg or 1005431.3.2235_56.peg | -
Midazolam-glucuronide beta-glucuronidase | H2O + Midazolam-Glucuronide -> D-glucuronate + H+ + Midazolam | cytosol | - | 1005431.3.2234_56.peg or 1005431.3.2235_56.peg | -
Midazolam Glucuronide beta-glucuronidase | H2O + Midazolam Glucuronide -> D-glucuronate + Midazolam | cytosol | - | 1005431.3.2234_56.peg or 1005431.3.2235_56.peg | -
Misonidazole Glucuronide beta-glucuronidase | H2O + Misonidazole Glucuronide -> D-glucuronate + Misonidazole | cytosol | - | 1005431.3.2234_56.peg or 1005431.3.2235_56.peg | -
Morphine 3-Glucuronide beta-glucuronidase | H2O + Morphine 3-Glucuronide -> D-glucuronate + H+ + Morphine | cytosol | - | 1005431.3.2234_56.peg or 1005431.3.2235_56.peg | -
Morphine 6-Glucuronide beta-glucuronidase | H2O + Morphine 6-Glucuronide -> D-glucuronate + H+ + Morphine | cytosol | - | 1005431.3.2234_56.peg or 1005431.3.2235_56.peg | -
Metronidazole Beta-D-Glucuronide beta-glucuronidase | H2O + Metronidazole Beta-D-Glucuronide -> D-glucuronate + Metronidazole | cytosol | - | 1005431.3.2234_56.peg or 1005431.3.2235_56.peg | -
Nisoldipine (M5) Glucuronide beta-glucuronidase | H2O + Nisoldipine (M5) Glucuronide -> D-glucuronate + H+ + Nisoldipine (M5) | cytosol | - | 1005431.3.2234_56.peg or 1005431.3.2235_56.peg | -
Norverapamil Glucuronide beta-glucuronidase | H2O + H+ + Norverapamil Glucuronide -> D-glucuronate + Norverapamil | cytosol | - | 1005431.3.2234_56.peg or 1005431.3.2235_56.peg | -
beta-glucuronidase reaction product export Norverapamil, periplasmatic | Norverapamil [cytosol] -> Norverapamil [periplasm] | several | - | - | -
Nitrazepam Microbiota nitroreduction, periplasmatic | 3 H+ [periplasm] + 3 NADPH [cytosol] + Nitrazepam, Benzalin, Neozepam [periplasm] <-> 7-Amino Nitrozepam [periplasm] + 2 H2O [periplasm] + 3 NADP+ [cytosol] | several | - | - | -
N-Hydroxylated Phenacetin Glucuronide beta-glucuronidase | N-Hydroxylated Phenacetin Glucuronide + H2O -> N-Hydroxylated Phenacetin + D-glucuronate | cytosol | - | 1005431.3.2234_56.peg or 1005431.3.2235_56.peg | -
O-Desmethylepigalantamine Glucuronide beta-glucuronidase | H2O + O-Desmethylepigalantamine Glucuronide -> D-glucuronate + O-Desmethylepigalantamine | cytosol | - | 1005431.3.2234_56.peg or 1005431.3.2235_56.peg | -
O-Desmethylgalantamine Glucuronide beta-glucuronidase | H2O + O-Desmethylgalantamine Glucuronide -> D-glucuronate + O-Desmethylgalantamine | cytosol | - | 1005431.3.2234_56.peg or 1005431.3.2235_56.peg | -
Etravarine Monohydroxylated Glucuronide (M7) beta-glucuronidase | H2O + Etravarine Monohydroxylated Glucuronide (M7) -> D-glucuronate + H+ + Etravarine Monohydroxylated (M1, M2, M3) | cytosol | - | 1005431.3.2234_56.peg or 1005431.3.2235_56.peg | -
Phenobarbital O-Glucuronide beta-glucuronidase | H2O + Phenobarbital O-Glucuronide -> D-glucuronate + P-Hydroxyphenobarbital | cytosol | - | 1005431.3.2234_56.peg or 1005431.3.2235_56.peg | -
3-(3-Hydroxyphenyl)Propionate Glucuronide beta-glucuronidase | H2O + 3-(3-Hydroxyphenyl)Propionate Glucuronide -> D-glucuronate + p-hydroxyphenylpropionic acid | cytosol | - | 1005431.3.2234_56.peg or 1005431.3.2235_56.peg | -
Phenacetin Glucuronide beta-glucuronidase | H2O + Phenacetin Glucuronide -> N-Hydroxylated Phenacetin + D-glucuronate | cytosol | - | 1005431.3.2234_56.peg or 1005431.3.2235_56.peg | -
Probenecid Acyl Beta-D-Glucuronide beta-glucuronidase | H2O + Probenecid Acyl Beta-D-Glucuronide -> D-glucuronate + H+ + Probenecid | cytosol | - | 1005431.3.2234_56.peg or 1005431.3.2235_56.peg | -
Prontosil Glucuronide beta-glucuronidase | H2O + Prontosil Glucuronide -> D-glucuronate + Prontosil | cytosol | - | 1005431.3.2234_56.peg or 1005431.3.2235_56.peg | -
Propranolol Glucuronide beta-glucuronidase | H2O + Propranolol Glucuronide -> D-glucuronate + Propranolol | cytosol | - | 1005431.3.2234_56.peg or 1005431.3.2235_56.peg | -
Paroxetine Mii Glucuronide beta-glucuronidase | H2O + Paroxetine Mii Glucuronide -> D-glucuronate + H+ + Paroxetine Mii | cytosol | - | 1005431.3.2234_56.peg or 1005431.3.2235_56.peg | -
Paroxetine Mi Glucuronide beta-glucuronidase | H2O + Paroxetine Mi Glucuronide -> D-glucuronate + H+ + Paroxetine Mi | cytosol | - | 1005431.3.2234_56.peg or 1005431.3.2235_56.peg | -
pitavastatin-glucuronide beta-glucuronidase | 2 H2O + pitavastatin-glucuronide -> 2 D-glucuronate + 2 H+ + pitavastatin | cytosol | - | 1005431.3.2234_56.peg or 1005431.3.2235_56.peg | -
pravastatin glucuronide beta-glucuronidase | H2O + pravastatin glucuronide -> D-glucuronate + pravastatin | cytosol | - | 1005431.3.2234_56.peg or 1005431.3.2235_56.peg | -
Lactam N-Glucuronide Of R406 beta-glucuronidase | H2O + Lactam N-Glucuronide Of R406 -> D-glucuronate + H+ + R406 | cytosol | - | 1005431.3.2234_56.peg or 1005431.3.2235_56.peg | -
Glucuronide R529 beta-glucuronidase | H2O + Glucuronide R529 -> D-glucuronate + H+ + R529 | cytosol | - | 1005431.3.2234_56.peg or 1005431.3.2235_56.peg | -
Regorafenib-glucuronide beta-glucuronidase | H2O + regorafenib-N-ß-glucuronide -> D-glucuronate + H+ + Regorafenib | cytosol | - | 1005431.3.2234_56.peg or 1005431.3.2235_56.peg | -
Repaglinide Acyl-Beta-D-Glucuronide beta-glucuronidase | H2O + Repaglinide Acyl-Beta-D-Glucuronide -> D-glucuronate + H+ + Repaglinide | cytosol | - | 1005431.3.2234_56.peg or 1005431.3.2235_56.peg | -
SKF 104557 Carbamyl Glucuronide beta-glucuronidase | H2O + SKF 104557 Carbamyl Glucuronide -> CO2 + D-glucuronate + H+ + SKF 104557 (N-Despropyl Ropinirole) | cytosol | - | 1005431.3.2234_56.peg or 1005431.3.2235_56.peg | -
SKF 96990 Glucuronide beta-glucuronidase | H2O + SKF 96990 Glucuronide -> D-glucuronate + SKF 96990 | cytosol | - | 1005431.3.2234_56.peg or 1005431.3.2235_56.peg | -
SKF 89124 Glucuronide beta-glucuronidase | H2O + SKF 89124 Glucuronide -> D-glucuronate + Hydroxy Ropinirole | cytosol | - | 1005431.3.2234_56.peg or 1005431.3.2235_56.peg | -
rosuvastatin-glucuronide beta-glucuronidase | 2 H2O + rosuvastatin-glucuronide -> 2 D-glucuronate + 2 H+ + rosuvastatin | cytosol | - | 1005431.3.2234_56.peg or 1005431.3.2235_56.peg | -
R-6-Hydroxywarfarin Glucuronate beta-glucuronidase | R-6-Hydroxywarfarin Glucuronate + H2O -> R-6-Hydroxywarfarin + D-glucuronate + 2 H+ | cytosol | - | 1005431.3.2234_56.peg or 1005431.3.2235_56.peg | -
R-7-Hydroxy Warfarin Glucuronate beta-glucuronidase | R-7-Hydroxy Warfarin Glucuronate + H2O -> R-7-Hydroxywarfarin + D-glucuronate + 2 H+ | cytosol | - | 1005431.3.2234_56.peg or 1005431.3.2235_56.peg | -
R-8-Hydroxywarfarin Glucuronate beta-glucuronidase | R-8-Hydroxywarfarin Glucuronate + H2O -> R-8-Hydroxywarfarin + D-glucuronate + 2 H+ | cytosol | - | 1005431.3.2234_56.peg or 1005431.3.2235_56.peg | -
SCH 488128 beta-glucuronidase | H2O + SCH 488128 -> Ezetimibe + D-glucuronate | cytosol | - | 1005431.3.2234_56.peg or 1005431.3.2235_56.peg | -
SCH 57871 Glucuronide beta-glucuronidase | H2O + SCH 57871 Glucuronide -> D-glucuronate + SCH 57871 | cytosol | - | 1005431.3.2234_56.peg or 1005431.3.2235_56.peg | -
Selenate reductase (2-demethylmenaquinone), periplasmatic | 2-Demethylmenaquinol 8 [cytosol] + selenate [periplasm] -> 2-Demethylmenaquinone 8 [cytosol] + H2O [periplasm] + selenite [periplasm] | several | - | - | -
Selenate reductase (Menaquinol), periplasmatic | Menaquinol 8 [cytosol] + selenate [periplasm] -> H2O [periplasm] + Menaquinone 8 [cytosol] + selenite [periplasm] | several | - | - | -
Nw 1689 Acyl Glucuronide beta-glucuronidase | H2O + Nw 1689 Acyl Glucuronide -> D-glucuronate + H+ + Nw 1689 (N-Dealkylated Safinamide) | cytosol | - | 1005431.3.2234_56.peg or 1005431.3.2235_56.peg | -
Sulfathiazole Glucuronide beta-glucuronidase | H2O + Sulfathiazole Glucuronide -> D-glucuronate + Sulfathiazole | cytosol | - | 1005431.3.2234_56.peg or 1005431.3.2235_56.peg | -
simvastatin-acyl-glucuronide beta-glucuronidase | H2O + simvastatin-acyl-glucuronide -> D-glucuronate + H+ + simvastatin dihydroxy acid form | cytosol | - | 1005431.3.2234_56.peg or 1005431.3.2235_56.peg | -
2-Sulfamoylacetylphenol Glucuronide beta-glucuronidase | H2O + 2-Sulfamoylacetylphenol Glucuronide -> D-glucuronate + H+ + 2-Sulfamoylacetylphenol | cytosol | - | 1005431.3.2234_56.peg or 1005431.3.2235_56.peg | -
SN38 glucuronide beta-glucuronidase | H2O + SN38 glucuronide -> D-glucuronate + H+ + SN-38 | cytosol | - | 1005431.3.2234_56.peg or 1005431.3.2235_56.peg | -
Sulfinpyrazone Glucuronide beta-glucuronidase | H2O + Sulfinpyrazone Glucuronide -> D-glucuronate + Sulfinpyrazone | cytosol | - | 1005431.3.2234_56.peg or 1005431.3.2235_56.peg | -
Sulfinpyrazone Sulfone Glucuronide beta-glucuronidase | H2O + Sulfinpyrazone Sulfone Glucuronide -> D-glucuronate + Sulfinpyrazone Sulfone | cytosol | - | 1005431.3.2234_56.peg or 1005431.3.2235_56.peg | -
Sitagliptin M3 (Ether Glucuronide Conjugate Of A Hydroxylated Derivative) beta-glucuronidase | H2O + Sitagliptin M3 (Ether Glucuronide Conjugate Of A Hydroxylated Derivative) -> D-glucuronate + Sitagliptin | cytosol | - | 1005431.3.2234_56.peg or 1005431.3.2235_56.peg | -
Sitagliptin M4 (N-Carbomyl Glucuronide Conjugate) beta-glucuronidase | H2O + H+ + Sitagliptin M4 (N-Carbomyl Glucuronide Conjugate) -> CO2 + D-glucuronate + Sitagliptin | cytosol | - | 1005431.3.2234_56.peg or 1005431.3.2235_56.peg | -
S-4-Hydroxywarfarin Glucuronate beta-glucuronidase | S-4-Hydroxywarfarin Glucuronate + H2O -> S-4-Hydroxywarfarin + D-glucuronate + 2 H+ | cytosol | - | 1005431.3.2234_56.peg or 1005431.3.2235_56.peg | -
S-6-Hydroxywarfarin Glucuronate beta-glucuronidase | S-6-Hydroxywarfarin Glucuronate + H2O -> S-6-Hydroxywarfarin + D-glucuronate + 2 H+ | cytosol | - | 1005431.3.2234_56.peg or 1005431.3.2235_56.peg | -
N-(2-Methyl-3-Chlorophenyl)-Anthranilic Acid beta-glucuronidase | H2O + N-(2-Methyl-3-Chlorophenyl)-Anthranilic Acid -> D-glucuronate + H+ + Tolfenamic Acid | cytosol | - | 1005431.3.2234_56.peg or 1005431.3.2235_56.peg | -
Troglitazone Glucuronide beta-glucuronidase | H2O + Troglitazone Glucuronide -> D-glucuronate + Troglitazone | cytosol | - | 1005431.3.2234_56.peg or 1005431.3.2235_56.peg | -
NAD(P) transhydrogenase, periplasmatic | 2 H+ [periplasm] + NADH [cytosol] + NADP+ [cytosol] -> 2 H+ [cytosol] + NAD+ [cytosol] + NADPH [cytosol] | several | 1.6.1.1 | - | -
N-(2-Hydroxymethyl-3-Chlorophenyl)-Anthranilic Acid beta-glucuronidase | H2O + N-(2-Hydroxymethyl-3-Chlorophenyl)-Anthranilic Acid -> D-glucuronate + H+ + Tolfenamic Acid 2 | cytosol | - | 1005431.3.2234_56.peg or 1005431.3.2235_56.peg | -
N-(2-Hydroxymethyl-3-Chloro-4-Hydroxyphenyl)-Anthranilic Acid beta-glucuronidase | H2O + N-(2-Hydroxymethyl-3-Chloro-4-Hydroxyphenyl)-Anthranilic Acid -> D-glucuronate + H+ + Tolfenamic Acid 2A | cytosol | - | 1005431.3.2234_56.peg or 1005431.3.2235_56.peg | -
N-(2-Formyl-3-Chlorophenyl) Anthranilic Acid beta-glucuronidase | H2O + N-(2-Formyl-3-Chlorophenyl) Anthranilic Acid -> D-glucuronate + H+ + Tolfenamic Acid 3 | cytosol | - | 1005431.3.2234_56.peg or 1005431.3.2235_56.peg | -
Tolfenamic Acid M4A beta-glucuronidase | H2O + Tolfenamic Acid M4A -> D-glucuronate + H+ + Tolfenamic Acid 1A | cytosol | - | 1005431.3.2234_56.peg or 1005431.3.2235_56.peg | -
N-(2-Methyl-3- Chloro-4-Hydroxyphenyl)-Anthranilic Acid beta-glucuronidase | H2O + N-(2-Methyl-3- Chloro-4-Hydroxyphenyl)-Anthranilic Acid -> D-glucuronate + H+ + Tolfenamic Acid 1A | cytosol | - | 1005431.3.2234_56.peg or 1005431.3.2235_56.peg | -
Tolfenamic Acid M5A beta-glucuronidase | H2O + Tolfenamic Acid M5A -> D-glucuronate + Tolfenamic Acid 1B | cytosol | - | 1005431.3.2234_56.peg or 1005431.3.2235_56.peg | -
Tolfenamic Acid M5B beta-glucuronidase | H2O + Tolfenamic Acid M5B -> D-glucuronate + N-(2-Methyl-3-Chloro-5-Hydroxyphenyl)-Anthranilic Acid | cytosol | - | 1005431.3.2234_56.peg or 1005431.3.2235_56.peg | -
N-(2-Methyl-3-Chloro-5-Hydroxyphenyl)-Anthranilic Acid beta-glucuronidase | H2O + N-(2-Methyl-3-Chloro-5-Hydroxyphenyl)-Anthranilic Acid -> D-glucuronate + H+ + Tolfenamic Acid 1B | cytosol | - | 1005431.3.2234_56.peg or 1005431.3.2235_56.peg | -
N-(2-Carboxy-3-Chlorophenyl)-Anthranilic Acid beta-glucuronidase | H2O + N-(2-Carboxy-3-Chlorophenyl)-Anthranilic Acid -> D-glucuronate + H+ + Tolfenamic Acid 4 | cytosol | - | 1005431.3.2234_56.peg or 1005431.3.2235_56.peg | -
N-(2-Methyl-3-Chloro-4-Metoxyphenyl)-Anthranilic Acid beta-glucuronidase | H2O + N-(2-Methyl-3-Chloro-4-Metoxyphenyl)-Anthranilic Acid -> D-glucuronate + H+ + Tolfenamic Acid 1X | cytosol | - | 1005431.3.2234_56.peg or 1005431.3.2235_56.peg | -
Telmisartan Glucuronide beta-glucuronidase | H2O + Telmisartan Glucuronide -> D-glucuronate + H+ + Telmisartan | cytosol | - | 1005431.3.2234_56.peg or 1005431.3.2235_56.peg | -
Tolcapone N-Acetyl Amino Glucuronide beta-glucuronidase | H2O + Tolcapone N-Acetyl Amino Glucuronide -> D-glucuronate + Tolcapone N-Acetyl Amino Metabolite | cytosol | - | 1005431.3.2234_56.peg or 1005431.3.2235_56.peg | -
Tolcapone Amine Glucuronide beta-glucuronidase | H2O + Tolcapone Amine Glucuronide -> D-glucuronate + Tolcapone Amine Derivative | cytosol | - | 1005431.3.2234_56.peg or 1005431.3.2235_56.peg | -
Tolcapone 3-Beta-D-Glucuronide beta-glucuronidase | H2O + Tolcapone 3-Beta-D-Glucuronide -> D-glucuronate + Tolcapone | cytosol | - | 1005431.3.2234_56.peg or 1005431.3.2235_56.peg | -
Tempol 1-O-Glucuronide And 4-O-Glucoside beta-glucuronidase | H2O + Tempol 1-O-Glucuronide And 4-O-Glucoside -> D-glucuronate + H+ + Tempol 4-O-Glucoside | cytosol | - | 1005431.3.2234_56.peg or 1005431.3.2235_56.peg | -
Tempol 4-O-Glucuronide beta-glucuronidase | H2O + Tempol 4-O-Glucuronide -> D-glucuronate + H+ + Tempol Hydroxylamine | cytosol | - | 1005431.3.2234_56.peg or 1005431.3.2235_56.peg | -
thiomethyl-sulphoxide-acetaminophen-glucuronide beta-glucuronidase | H2O + thiomethyl-sulphoxide-acetaminophen-glucuronide -> D-glucuronate + thiomethyl-sulphoxide-conjugate-acetaminophen | cytosol | - | 1005431.3.2234_56.peg or 1005431.3.2235_56.peg | -
Eltrombopag M3 (Glucuronide Conjugate) beta-glucuronidase | 2 S-Adenosyl-L-homocysteine + Eltrombopag M3 (Glucuronide Conjugate) + 4 H+ + 2 NADH -> 2 S-Adenosyl-L-methionine + D-glucuronate + 2 NAD+ + Sb-611855 (Intermediate Of M3) | cytosol | - | 1005431.3.2234_56.peg or 1005431.3.2235_56.peg | -
glucuronide-conjugate of 3-methoxy-acetaminophen beta-glucuronidase | S-Adenosyl-L-methionine + glucuronide-conjugate of 3-methoxy-acetaminophen + H2O -> 3-methoxy-acetaminophen + S-Adenosyl-L-homocysteine + D-glucuronate + H+ | cytosol | - | 1005431.3.2234_56.peg or 1005431.3.2235_56.peg | -

Genes: 1005431.3.2234_56.peg, 1005431.3.2235_56.peg, 1005431.3.2059_48.peg, 1005431.3.2060_48.peg, 1005431.3.600.peg

Subsystem: Drug metabolism